A KEGG organism pathway
Organism: Streptococcus gallolyticus subsp. gallolyticus ATCC BAA-2069 (Prokaryotes > Bacteria > Bacilli > Streptococcus)
Projected from a reference pathway through KEGG orthologs, so not all of it need apply to this organism.
Only part of this genome's gene assignments is listed here.

[Reactions]
2-Hydroxy-5-methyl-cis,cis-muconate <=> 2-Oxo-5-methyl-cis-muconate (R05389, EC 5.3.2.6). Catalysed by 4-oxalocrotonate tautomerase: xylH (SGGBAA2069_c10080).

Name of this pathway: Xylene degradation - Streptococcus gallolyticus subsp. gallolyticus ATCC BAA-2069
KEGG pathway sgg00622
Class: Metabolism > Xenobiotics biodegradation and metabolism
